Methionine Metabolism in Mycobacterium tuberculosis H37Rv
Subsystem of iNJ661 (opencobra/m_model_collection), a genome-scale metabolic model of Mycobacterium tuberculosis H37Rv. It holds 15 reactions and 13 genes.
The model file names no subsystems; reactions are grouped by the subsystem or pathway that their identifiers have in BiGG, VMH, KEGG or MetaCyc, so a group may be only a fragment of its pathway.

- Acetyl-CoA + L-Homoserine <-> O-Acetyl-L-homoserine + Coenzyme A in the cytosol. homoserine O-trans-acetylase (EC 2.3.1.31), encoded by metA.
- L-Homoserine + Succinyl-CoA -> O-Succinyl-L-homoserine + Coenzyme A in the cytosol. homoserine O-succinyltransferase (EC 2.3.1.46), no gene assigned.
- H2O + O-Succinyl-L-homoserine <-> H+ + Succinate + 2-Oxobutanoate + Ammonium in the cytosol. O-succinylhomoserine lyase (elimination), reversible (EC 2.5.1.48, 4.2.99.9, 4.3.1), encoded by metZ and metB.
- H2O + S-Adenosyl-L-homocysteine -> Adenine + S-Ribosyl-L-homocysteine in the cytosol. S-adenosylhomocysteine nucleosidase (EC 3.2.2.9), encoded by mtn.
- H2O + L-Cystathionine -> L-Cysteine + 2-Oxobutanoate + Ammonium in the cytosol. cystathionine g-lyase (EC 4.4.1.1), no gene assigned.
- H2O + L-Cystathionine -> Pyruvate + L-Homocysteine + Ammonium in the cytosol. cystathionine b-lyase (EC 4.4.1.8), encoded by metC.
- L-Serine + L-Homocysteine -> H2O + L-Cystathionine in the cytosol. cystathionine beta-synthase (EC 4.2.1.22), encoded by cbs.
- L-Homocysteine + S-Adenosyl-L-methionine -> H+ + L-Methionine + S-Adenosyl-L-homocysteine in the cytosol. homocysteine S-methyltransferase (EC 2.1.1, 2.1.1.10), encoded by mmuM or hemD.
- H2O + L-Methionine + ATP -> Diphosphate + Phosphate + S-Adenosyl-L-methionine in the cytosol. methionine adenosyltransferase (EC 2.5.1.6), encoded by metK.
- L-Methionine + Hydrogen peroxide -> H2O + L-Methionine Sulfoxide in the cytosol. methionine oxidation (spontaneous), no gene assigned.
- L-Methionine Sulfoxide + Reduced thioredoxin -> H2O + L-Methionine + Oxidized thioredoxin in the cytosol. L-methionine-S-oxide reductase (EC 1.8.4.13, 1.8.4.14), encoded by msrA.
- L-Methionine + Hydrogen peroxide -> H2O + L-methionine-R-sulfoxide in the cytosol. methionine oxidation 2 (spontaneous), no gene assigned.
- Reduced thioredoxin + L-methionine-R-sulfoxide -> H2O + L-Methionine + Oxidized thioredoxin in the cytosol. L-methionine-R-sulfoxide reductase (EC 1.8.4.14), encoded by msrB.
- 5-Methyltetrahydrofolate + L-Homocysteine -> H+ + L-Methionine + 5,6,7,8-Tetrahydrofolate in the cytosol. methionine synthase (EC 2.1.1.13), encoded by metH.
- 5-Methyltetrahydropteroyltri-L-glutamate + L-Homocysteine -> L-Methionine + Tetrahydropteroyltri-L-glutamate in the cytosol. 5-methyltetrahydropteroyltriglutamate-homocysteine S-methyltransferase (EC 2.1.1.14), encoded by metE.

Genes: mtn, metC, cbs, mmuM, hemD, metA, metK, metH, msrA, msrB, metE, metZ, metB